One subsystem of Lactobacillus reuteri strain 111b (Tjmoutinho/Lactobacillus), a genome-scale metabolic model of Limosilactobacillus reuteri: 8 reactions and 8 genes.
The model file names no subsystems; reactions are grouped by the subsystem or pathway that their identifiers have in BiGG, VMH, KEGG or MetaCyc, so a group may be only a fragment of its pathway.

1. ATP:thiamine diphosphotransferase, EC 2.7.6.2
   ATP + Thiamin <-> AMP + TPP + H+  (cytosol)
   Genes: 1598_._333_._peg_._1665

2. ATP:thiamin-phosphate phosphotransferase, EC 2.7.4.16
   ATP + H+ + Thiamine phosphate <-> ADP + TPP  (cytosol)
   Genes: 1598_._333_._peg_._1812

3. Thiamin hydrolase, EC 3.5.99.2
   H2O + Thiamin -> H+ + Toxopyrimidine + 4-Methyl-5--2-hydroxyethyl-thiazole  (cytosol)
   Genes: 1598_._333_._peg_._981

4. ATP:4-amino-5-hydroxymethyl-2-methylpyrimidine 5-phosphotransferase, EC 2.7.1.49
   ATP + Toxopyrimidine <-> ADP + H+ + 4-Amino-5-phosphomethyl-2-methylpyrimidine  (cytosol)
   Genes: 1598_._333_._peg_._116 or 1598_._333_._peg_._1512

5. ATP:4-amino-2-methyl-5-phosphomethylpyrimidine phosphotransferase, EC 2.7.4.7
   ATP + H+ + 4-Amino-5-phosphomethyl-2-methylpyrimidine <-> ADP + 4-Amino-2-methyl-5-diphosphomethylpyrimidine  (cytosol)
   Genes: 1598_._333_._peg_._116 or 1598_._333_._peg_._1512

6. 2-methyl-4-amino-5-hydroxymethylpyrimidine-diphosphate:4-methyl-5-(2-phosphoethyl)-thiazole 2-methyl-4-aminopyridine-5-methenyltransferase, EC 2.5.1.3
   4-Methyl-5--2-phosphoethyl-thiazole + 4-Amino-2-methyl-5-diphosphomethylpyrimidine <-> PPi + Thiamine phosphate  (cytosol)
   Genes: 1598_._333_._peg_._115

7. ATP:4-methyl-5-(2-hydroxyethyl)-thiazole 2-phosphotransferase, EC 2.7.1.50
   ATP + 4-Methyl-5--2-hydroxyethyl-thiazole <-> ADP + H+ + 4-Methyl-5--2-phosphoethyl-thiazole  (cytosol)
   Genes: 1598_._333_._peg_._179

8. 1-Deoxy-D-xylulose-5-phosphate pyruvate-lyase (carboxylating), EC 2.2.1.7
   Pyruvate + H+ + Glyceraldehyde3-phosphate -> CO2 + 1-deoxy-D-xylulose5-phosphate  (cytosol)
   Genes: 1598_._333_._peg_._1769

Genes: 1598_._333_._peg_._115, 1598_._333_._peg_._116, 1598_._333_._peg_._1512, 1598_._333_._peg_._1665, 1598_._333_._peg_._981, 1598_._333_._peg_._1769, 1598_._333_._peg_._179, 1598_._333_._peg_._1812

Subsystem: Thiamine metabolism